Path2Models BMID000000142124: Glyoxylate and dicarboxylate metabolism
Organism: Chlamydia psittaci CP3
4 reactions and 3 genes.
The model assigns no subsystems; reactions are grouped by the KEGG pathway of their KEGG reaction, so a group may be only a fragment of its pathway. Arrows are two-way because the pipeline did not curate directions.

1. (S)-malate:NAD+ oxidoreductase (MNXR3464_i), EC 1.1.1.299, 1.1.1.37, 1.1.1.38
   H(+) + NADH(2-) + oxaloacetate <=> NAD(+) + (S)-malate  (intracellular)
   Genes: B711_0843

2. glycine synthase (MNXR2758_i), EC 1.4.4.2, 1.8.1.4, 2.1.2.10
   glycine + (6S)-5,6,7,8-tetrahydrofolate + NAD(+) <=> NADH(2-) + CO(2) + NH4(+) + (6R)-5,10-methylenetetrahydrofolate  (intracellular)
   Genes: B711_0416

3. 5,10-Methylenetetrahydrofolate:glycine hydroxymethyltransferase (MNXR2619_i), EC 2.1.2.1
   (6R)-5,10-methylenetetrahydrofolate + H2O + glycine <=> L-serine + (6S)-5,6,7,8-tetrahydrofolate  (intracellular)
   Genes: B711_0260

4. L-Serine:glyoxylate aminotransferase (MNXR5465_i), EC 2.6.1.45
   L-serine + glyoxylate <=> glycine + 3-hydroxypyruvate  (intracellular)
   Genes: B711_0260

Genes: B711_0843, B711_0260, B711_0416